Reactions with no subsystem in an organism or community that the file does not name (part 3 of 4)
Subsystem of EColiCore2 (ECC2) (klamt-lab/CommModelPy), a genome-scale metabolic model of an organism or community that the file does not name. It holds 934 reactions.

- Acetyl-CoA + Phosphate <-> Acetylphosphate + CoenzymeA in the internal_Species. PTAr, no gene assigned.
- 0.000223 10-Formyltetrahydrofolate + 2.6e-05 [2Fe-2S]iron-sulfurcluster + 0.000223 2-Octaprenyl-6-hydroxyphenol + 0.00026 [4Fe-4S]iron-sulfurcluster + 0.51369 L-Alanine + 0.000223 S-Adenosyl-L-methionine + 0.29579 L-Arginine + 0.24105 L-Asparagine + 0.24105 L-Aspartate + 54.1248 ATP + 0.000122 bis-molybdopteringuaninedinucleotide + 2e-06 Biotin + 0.005205 Calcium + 0.005205 Chloride + 0.000576 CoenzymeA + 2.5e-05 Co2+ + 0.13351 CTP + 0.000709 Cu2+ + 0.09158 L-Cysteine + 0.026166 dATP + 0.027017 dCTP + 0.027017 dGTP + 0.026166 dTTP + 0.000223 Flavinadeninedinucleotideoxidized + 0.006715 Fe2+ + 0.007808 Fe3+ + 0.26316 L-Glutamine + 0.26316 L-Glutamate + 0.61264 Glycine + 0.2151 GTP + 48.6015 H2O + 0.094738 L-Histidine + 0.29053 L-Isoleucine + 0.19519 potassium + 0.45053 L-Leucine + 0.34316 L-Lysine + 0.15369 L-Methionine + 0.008675 magnesium + 0.000223 5,10-Methylenetetrahydrofolate + 0.000691 Mn2+ + 7e-06 Molybdate + 0.001831 Nicotinamideadeninedinucleotide + 0.000447 Nicotinamideadeninedinucleotidephosphate + 0.013013 Ammonium + 0.000323 nickel + 0.017868 phosphatidylethanolamine(dihexadecanoyl,n-C16:0) + 0.054154 phosphatidylethanolamine(dihexadec-9enoyl,n-C16:1) + 0.18527 L-Phenylalanine + 0.000223 Protoheme + 0.22106 L-Proline + 0.000223 Pyridoxal5#-phosphate + 0.000223 Riboflavin + 0.21579 L-Serine + 0.000223 Siroheme + 0.004338 Sulfate + 0.000223 5,6,7,8-Tetrahydrofolate + 0.000223 Thiaminediphosphate + 0.25369 L-Threonine + 0.056843 L-Tryptophan + 0.1379 L-Tyrosine + 5.5e-05 Undecaprenyldiphosphate + 0.1441 UTP + 0.42316 L-Valine + 0.000341 Zinc + 0.019456 KDO(2)-lipidIV(A) + 0.013894 twodisacharidelinkedmureinunits,pentapeptidecrosslinkedtetrapeptide(A2pm-D-ala)(middleofchain) + 0.045946 phosphatidylethanolamine(dihexadecanoyl,n-C16:0) + 0.02106 phosphatidylethanolamine(dihexadec-9enoyl,n-C16:1) -> 53.95 ADP + 53.95 H+ + 53.9457 Phosphate + 0.7739 Diphosphate in the internal_Species. Ec biomass iJO1366 core 53p95M, no gene assigned.
- 2 Acetyl-CoA <-> Acetoacetyl-CoA + CoenzymeA in the internal_Species. ACACT1r, no gene assigned.
- Acetoacetyl-CoA + H+ + Nicotinamideadeninedinucleotide-reduced <-> (S)-3-Hydroxybutanoyl-CoA + Nicotinamideadeninedinucleotide in the internal_Species. HACD1, no gene assigned.
- (S)-3-Hydroxybutanoyl-CoA <-> Crotonoyl-CoA + H2O in the internal_Species. ECOAH1, no gene assigned.
- Butanoyl-CoA + Flavinadeninedinucleotideoxidized <-> Crotonoyl-CoA + Flavinadeninedinucleotidereduced in the internal_Species. ACOAD1f, no gene assigned.
- Flavinadeninedinucleotideoxidized + Hexanoyl-CoA(n-C6:0CoA) <-> trans-Hex-2-enoyl-CoA + Flavinadeninedinucleotidereduced in the internal_Species. ACOAD2f, no gene assigned.
- Flavinadeninedinucleotideoxidized + Octanoyl-CoA(n-C8:0CoA) <-> trans-Oct-2-enoyl-CoA + Flavinadeninedinucleotidereduced in the internal_Species. ACOAD3f, no gene assigned.
- Decanoyl-CoA(n-C10:0CoA) + Flavinadeninedinucleotideoxidized <-> trans-Dec-2-enoyl-CoA + Flavinadeninedinucleotidereduced in the internal_Species. ACOAD4f, no gene assigned.
- (S)-3-Hydroxydecanoyl-CoA <-> trans-Dec-2-enoyl-CoA + H2O in the internal_Species. ECOAH4, no gene assigned.
- Dodecanoyl-CoA(n-C12:0CoA) + Flavinadeninedinucleotideoxidized <-> trans-Dodec-2-enoyl-CoA + Flavinadeninedinucleotidereduced in the internal_Species. ACOAD5f, no gene assigned.
- (S)-3-Hydroxydodecanoyl-CoA <-> trans-Dodec-2-enoyl-CoA + H2O in the internal_Species. ECOAH5, no gene assigned.
- Flavinadeninedinucleotideoxidized + Tetradecanoyl-CoA(n-C14:0CoA) <-> trans-Tetradec-2-enoyl-CoA + Flavinadeninedinucleotidereduced in the internal_Species. ACOAD6f, no gene assigned.
- Palmitoyl-CoA(n-C16:0CoA) + Flavinadeninedinucleotideoxidized <-> trans-Hexadec-2-enoyl-CoA + Flavinadeninedinucleotidereduced in the internal_Species. ACOAD7f, no gene assigned.
- Flavinadeninedinucleotidereduced + 2 Fe2+ + 2 IscSwithboundsulfur + IscUscaffoldprotein -> Flavinadeninedinucleotideoxidized + 6 H+ + 2 IscSsulfuracceptorprotein + IscUwithbound[2Fe-2S]cluster in the internal_Species. I2FE2SS, no gene assigned.
- Flavinadeninedinucleotideoxidized + H+ + Nicotinamideadeninedinucleotide-reduced -> Flavinadeninedinucleotidereduced + Nicotinamideadeninedinucleotide in the internal_Species. FADRx, no gene assigned.
- Flavinadeninedinucleotidereduced + 2 Fe2+ + 2 IscSwithboundsulfur + IscUwithbound[2Fe-2S]cluster -> IscUwithtwobound[2Fe-2S]clusters + Flavinadeninedinucleotideoxidized + 6 H+ + 2 IscSsulfuracceptorprotein in the internal_Species. I2FE2SS2, no gene assigned.
- L-Cysteine + IscSsulfuracceptorprotein -> L-Alanine + IscSwithboundsulfur in the internal_Species. ICYSDS, no gene assigned.
- L-Alanine <-> D-Alanine in the internal_Species. ALAR, no gene assigned.
- 2 D-Alanine + ATP <-> D-Alanyl-D-alanine + ADP + H+ + Phosphate in the internal_Species. ALAALAr, no gene assigned.
- D-Alanyl-D-alanine + ATP + UDP-N-acetylmuramoyl-L-alanyl-D-gamma-glutamyl-meso-2,6-diaminopimelate -> ADP + H+ + Phosphate + UDP-N-acetylmuramoyl-L-alanyl-D-glutamyl-meso-2,6-diaminopimeloyl-D-alanyl-D-alanine in the internal_Species. UGMDDS, no gene assigned.
- Undecaprenylphosphate + UDP-N-acetylmuramoyl-L-alanyl-D-glutamyl-meso-2,6-diaminopimeloyl-D-alanyl-D-alanine -> Undecaprenyl-diphospho-N-acetylmuramoyl-L-alanyl-D-glutamyl-meso-2,6-diaminopimeloyl-D-alanyl-D-alanine + UMP in the internal_Species. PAPPT3, no gene assigned.
- UDP-N-acetyl-D-glucosamine + Undecaprenyl-diphospho-N-acetylmuramoyl-L-alanyl-D-glutamyl-meso-2,6-diaminopimeloyl-D-alanyl-D-alanine -> H+ + Undecaprenyl-diphospho-N-acetylmuramoyl-(N-acetylglucosamine)-L-ala-D-glu-meso-2,6-diaminopimeloyl-D-ala-D-ala + UDP in the internal_Species. UAGPT3, no gene assigned.
- 2 Undecaprenyl-diphospho-N-acetylmuramoyl-(N-acetylglucosamine)-L-ala-D-glu-meso-2,6-diaminopimeloyl-D-ala-D-ala -> 2 H+ + 2 Undecaprenyldiphosphate + twolinkeddisacharidepentapeptidemureinunits(uncrosslinked,middleofchain) in the internal_Species. MPTG, no gene assigned.
- twolinkeddisacharidepentapeptidemureinunits(uncrosslinked,middleofchain) -> D-Alanine + twodisacharidelinkedmureinunits,pentapeptidecrosslinkedtetrapeptide(A2pm-D-ala)(middleofchain) in the internal_Species. MCTP1App, no gene assigned.
- D-Alanine (ala__D_p_ecoli2) + H+ (h_p_ecoli2) -> D-Alanine (ala__D_c_ecoli2) + H+ (h_c_ecoli2) in the internal_Species. DALAt2pp, no gene assigned.
- H2O + Undecaprenyldiphosphate -> H+ + Phosphate + Undecaprenylphosphate in the internal_Species. UDCPDP, no gene assigned.
- UMP + H2O -> Uridine + Phosphate in the internal_Species. NTD2, no gene assigned.
- Phosphate + Uridine <-> alpha-D-Ribose1-phosphate + Uracil in the internal_Species. PYNP2r, no gene assigned.
- alpha-D-Ribose1-phosphate <-> alpha-D-Ribose5-phosphate in the internal_Species. PPM, no gene assigned.
- ATP + alpha-D-Ribose5-phosphate <-> AMP + H+ + 5-Phospho-alpha-D-ribose1-diphosphate in the internal_Species. PRPPS, no gene assigned.
- Anthranilate + 5-Phospho-alpha-D-ribose1-diphosphate -> N-(5-Phospho-D-ribosyl)anthranilate + Diphosphate in the internal_Species. ANPRT, no gene assigned.
- N-(5-Phospho-D-ribosyl)anthranilate -> 1-(2-Carboxyphenylamino)-1-deoxy-D-ribulose5-phosphate in the internal_Species. PRAIi, no gene assigned.
- 1-(2-Carboxyphenylamino)-1-deoxy-D-ribulose5-phosphate + H+ -> C#-(3-Indolyl)-glycerol3-phosphate + CO2 + H2O in the internal_Species. IGPS, no gene assigned.
- C#-(3-Indolyl)-glycerol3-phosphate -> Glyceraldehyde3-phosphate + Indole in the internal_Species. TRPS3, no gene assigned.
- Glyceraldehyde3-phosphate + H+ + Pyruvate -> CO2 + 1-deoxy-D-xylulose5-phosphate in the internal_Species. DXPS, no gene assigned.
- 1-deoxy-D-xylulose5-phosphate + H+ + Nicotinamideadeninedinucleotidephosphate-reduced -> 2-C-methyl-D-erythritol4-phosphate + Nicotinamideadeninedinucleotidephosphate in the internal_Species. DXPRIi, no gene assigned.
- 2-C-methyl-D-erythritol4-phosphate + CTP + H+ -> 4-(cytidine5#-diphospho)-2-C-methyl-D-erythritol + Diphosphate in the internal_Species. MEPCT, no gene assigned.
- 4-(cytidine5#-diphospho)-2-C-methyl-D-erythritol + ATP -> 2-phospho-4-(cytidine5#-diphospho)-2-C-methyl-D-erythritol + ADP + H+ in the internal_Species. CDPMEK, no gene assigned.
- 2-phospho-4-(cytidine5#-diphospho)-2-C-methyl-D-erythritol -> 2-C-methyl-D-erythritol2,4-cyclodiphosphate + CMP in the internal_Species. MECDPS, no gene assigned.
- 2-C-methyl-D-erythritol2,4-cyclodiphosphate + 2 Flavodoxinreduced + H+ -> 2 flavodoxinsemioxidized + 1-hydroxy-2-methyl-2-(E)-butenyl4-diphosphate + H2O in the internal_Species. MECDPDH5, no gene assigned.
- 2 flavodoxinsemioxidized + Nicotinamideadeninedinucleotidephosphate-reduced -> 2 Flavodoxinreduced + H+ + Nicotinamideadeninedinucleotidephosphate in the internal_Species. FLDR2, no gene assigned.
- ATP + 2 Flavodoxinreduced + 2 H+ -> dATP + 2 flavodoxinsemioxidized + H2O in the internal_Species. RNTR1c2, no gene assigned.
- ATP + dADP <-> ADP + dATP in the internal_Species. NDPK8, no gene assigned.
- 2 Flavodoxinreduced + GTP + 2 H+ -> dGTP + 2 flavodoxinsemioxidized + H2O in the internal_Species. RNTR2c2, no gene assigned.
- CTP + 2 Flavodoxinreduced + 2 H+ -> dCTP + 2 flavodoxinsemioxidized + H2O in the internal_Species. RNTR3c2, no gene assigned.
- 3-Oxotetradecanoyl-[acyl-carrierprotein] + Nicotinamideadeninedinucleotidephosphate-reduced + H+ <-> (R)-3-Hydroxytetradecanoyl-[acyl-carrierprotein] + Nicotinamideadeninedinucleotidephosphate in the internal_Species. 3OAR140, no gene assigned.
- UDP-3-O-(3-hydroxytetradecanoyl)-D-glucosamine + (R)-3-Hydroxytetradecanoyl-[acyl-carrierprotein] -> acylcarrierprotein + H+ + UDP-2,3-bis(3-hydroxytetradecanoyl)glucosamine in the internal_Species. U23GAAT, no gene assigned.
- Hexadecanoate(n-C16:0) + acylcarrierprotein + ATP -> AMP + Palmitoyl-ACP(n-C16:0ACP) + Diphosphate in the internal_Species. AACPS3, no gene assigned.
- H+ + Palmitoyl-ACP(n-C16:0ACP) + Phosphate -> Hexadecanoyl-phosphate(n-C16:0) + acylcarrierprotein in the internal_Species. ACPPAT160, no gene assigned.
- Hexadecenoate(n-C16:1) + acylcarrierprotein + ATP -> cis-hexadec-9-enoyl-[acyl-carrierprotein](n-C16:1) + AMP + Diphosphate in the internal_Species. AACPS4, no gene assigned.
- H+ + cis-hexadec-9-enoyl-[acyl-carrierprotein](n-C16:1) + Phosphate -> Hexadecanoyl-phosphate(n-C16:1) + acylcarrierprotein in the internal_Species. ACPPAT161, no gene assigned.
- Dodecanoate(n-C12:0) + acylcarrierprotein + ATP -> AMP + Dodecanoyl-ACP(n-C12:0ACP) + Diphosphate in the internal_Species. AACPS7, no gene assigned.
- Dodecanoyl-ACP(n-C12:0ACP) + Malonyl-[acyl-carrierprotein] + H+ -> acylcarrierprotein + CO2 + 3-Oxotetradecanoyl-[acyl-carrierprotein] in the internal_Species. 3OAS140, no gene assigned.
- acylcarrierprotein + Malonyl-CoA <-> CoenzymeA + Malonyl-[acyl-carrierprotein] in the internal_Species. MCOATA, no gene assigned.
- Butanoyl-CoA + Acetyl-CoA <-> 3-Oxohexanoyl-CoA + CoenzymeA in the internal_Species. ACACT2r, no gene assigned.
- 3-Oxohexanoyl-CoA + H+ + Nicotinamideadeninedinucleotide-reduced <-> (S)-3-Hydroxyhexanoyl-CoA + Nicotinamideadeninedinucleotide in the internal_Species. HACD2, no gene assigned.
- (S)-3-Hydroxyhexanoyl-CoA <-> H2O + trans-Hex-2-enoyl-CoA in the internal_Species. ECOAH2, no gene assigned.
- Acetaldehyde + CoenzymeA + Nicotinamideadeninedinucleotide <-> Nicotinamideadeninedinucleotide-reduced + Acetyl-CoA + H+ in the internal_Species. ACALD, no gene assigned.
- Hexanoyl-CoA(n-C6:0CoA) + Acetyl-CoA <-> 3-Oxooctanoyl-CoA + CoenzymeA in the internal_Species. ACACT3r, no gene assigned.
- 3-Oxooctanoyl-CoA + H+ + Nicotinamideadeninedinucleotide-reduced <-> (S)-3-Hydroxyoctanoyl-CoA + Nicotinamideadeninedinucleotide in the internal_Species. HACD3, no gene assigned.
- (S)-3-Hydroxyoctanoyl-CoA <-> H2O + trans-Oct-2-enoyl-CoA in the internal_Species. ECOAH3, no gene assigned.
- 2-Oxoglutarate + CoenzymeA + Nicotinamideadeninedinucleotide -> Succinyl-CoA + CO2 + Nicotinamideadeninedinucleotide-reduced in the internal_Species. AKGDH, no gene assigned.
- Ethanol + Nicotinamideadeninedinucleotide <-> Acetaldehyde + H+ + Nicotinamideadeninedinucleotide-reduced in the internal_Species. ALCD2x, no gene assigned.
- D-Erythrose4-phosphate + H2O + Nicotinamideadeninedinucleotide <-> 4-Phospho-D-erythronate + 2 H+ + Nicotinamideadeninedinucleotide-reduced in the internal_Species. E4PD, no gene assigned.
- 4-Phospho-D-erythronate + Nicotinamideadeninedinucleotide <-> H+ + Nicotinamideadeninedinucleotide-reduced + 2-Oxo-3-hydroxy-4-phosphobutanoate in the internal_Species. PERD, no gene assigned.
- Glyceraldehyde3-phosphate + Nicotinamideadeninedinucleotide + Phosphate <-> 3-Phospho-D-glyceroylphosphate + H+ + Nicotinamideadeninedinucleotide-reduced in the internal_Species. GAPD, no gene assigned.
- 3-Phospho-D-glycerate + ATP <-> 3-Phospho-D-glyceroylphosphate + ADP in the internal_Species. PGK, no gene assigned.
- 3-Oxodecanoyl-CoA + H+ + Nicotinamideadeninedinucleotide-reduced <-> (S)-3-Hydroxydecanoyl-CoA + Nicotinamideadeninedinucleotide in the internal_Species. HACD4, no gene assigned.
- 5-amino-1-(5-phospho-D-ribosyl)imidazole + H2O + Nicotinamideadeninedinucleotide -> 4-Amino-2-methyl-5-phosphomethylpyrimidine + 2 forBIO c + 3 H+ + Nicotinamideadeninedinucleotide-reduced in the internal_Species. AMPMS2, no gene assigned.
- 4-Amino-2-methyl-5-phosphomethylpyrimidine + ATP -> 2-Methyl-4-amino-5-hydroxymethylpyrimidinediphosphate + ADP in the internal_Species. PMPK, no gene assigned.
- 2-Methyl-4-amino-5-hydroxymethylpyrimidinediphosphate + 4-Methyl-5-(2-phosphoethyl)-thiazole + H+ -> Diphosphate + Thiaminmonophosphate in the internal_Species. TMPPP, no gene assigned.
- Thiaminmonophosphate + ATP -> ADP + Thiaminediphosphate in the internal_Species. TMPK, no gene assigned.
- ATP + 5,6,7,8-Tetrahydrofolate + forBIO c -> 10-Formyltetrahydrofolate + ADP + Phosphate in the internal_Species. FTHFLi, no gene assigned.
- 10-Formyltetrahydrofolate + 5-Amino-1-(5-Phospho-D-ribosyl)imidazole-4-carboxamide <-> 5-Formamido-1-(5-phospho-D-ribosyl)imidazole-4-carboxamide + 5,6,7,8-Tetrahydrofolate in the internal_Species. AICART, no gene assigned.
- H2O + IMP <-> 5-Formamido-1-(5-phospho-D-ribosyl)imidazole-4-carboxamide in the internal_Species. IMPC, no gene assigned.
- 7,8-Dihydrofolate + H+ + Nicotinamideadeninedinucleotidephosphate-reduced <-> Nicotinamideadeninedinucleotidephosphate + 5,6,7,8-Tetrahydrofolate in the internal_Species. DHFR, no gene assigned.
- N-Acetyl-L-glutamate5-semialdehyde + Nicotinamideadeninedinucleotidephosphate + Phosphate <-> N-Acetyl-L-glutamyl5-phosphate + H+ + Nicotinamideadeninedinucleotidephosphate-reduced in the internal_Species. AGPR, no gene assigned.
- 5-Amino-6-(5#-phosphoribosylamino)uracil + H+ + Nicotinamideadeninedinucleotidephosphate-reduced -> 5-Amino-6-(5#-phosphoribitylamino)uracil + Nicotinamideadeninedinucleotidephosphate in the internal_Species. APRAUR, no gene assigned.
- 5-Amino-6-(5#-phosphoribitylamino)uracil + H2O -> 4-(1-D-Ribitylamino)-5-aminouracil + Phosphate in the internal_Species. PMDPHT, no gene assigned.
- 4-(1-D-Ribitylamino)-5-aminouracil + 3,4-dihydroxy-2-butanone4-phosphate -> 6,7-Dimethyl-8-(1-D-ribityl)lumazine + 2 H2O + Phosphate in the internal_Species. RBFSa, no gene assigned.
- 2 6,7-Dimethyl-8-(1-D-ribityl)lumazine -> 4-(1-D-Ribitylamino)-5-aminouracil + Riboflavin in the internal_Species. RBFSb, no gene assigned.
- ATP + Riboflavin -> ADP + FMN + H+ in the internal_Species. RBFK, no gene assigned.
- FMN + ATP + H+ -> Flavinadeninedinucleotideoxidized + Diphosphate in the internal_Species. FMNAT, no gene assigned.
- L-Aspartate4-semialdehyde + Nicotinamideadeninedinucleotidephosphate + Phosphate <-> 4-Phospho-L-aspartate + H+ + Nicotinamideadeninedinucleotidephosphate-reduced in the internal_Species. ASAD, no gene assigned.
- L-Aspartate + ATP <-> 4-Phospho-L-aspartate + ADP in the internal_Species. ASPK, no gene assigned.
- 2,3-Dihydrodipicolinate + H+ + Nicotinamideadeninedinucleotidephosphate-reduced -> 2,3,4,5-Tetrahydrodipicolinate + Nicotinamideadeninedinucleotidephosphate in the internal_Species. DHDPRy, no gene assigned.
- Glycerol3-phosphate + Nicotinamideadeninedinucleotidephosphate <-> Dihydroxyacetonephosphate + H+ + Nicotinamideadeninedinucleotidephosphate-reduced in the internal_Species. G3PD2, no gene assigned.
- D-Fructose1,6-bisphosphate <-> Dihydroxyacetonephosphate + Glyceraldehyde3-phosphate in the internal_Species. FBA, no gene assigned.
- Dihydroxyacetonephosphate -> Methylglyoxal + Phosphate in the internal_Species. MGSA, no gene assigned.
- Methylglyoxal + H2O -> H+ + D-Lactate in the internal_Species. GLYOX3, no gene assigned.
- D-Lactate (lac__D_p_ecoli2) + H+ (h_p_ecoli2) <-> D-Lactate (lac__D_c_ecoli2) + H+ (h_c_ecoli2) in the internal_Species. D-LACt2pp, no gene assigned.
- D-Lactate + Nicotinamideadeninedinucleotide <-> H+ + Nicotinamideadeninedinucleotide-reduced + Pyruvate in the internal_Species. LDH D, no gene assigned.
- 3-Oxododecanoyl-CoA + H+ + Nicotinamideadeninedinucleotide-reduced <-> (S)-3-Hydroxydodecanoyl-CoA + Nicotinamideadeninedinucleotide in the internal_Species. HACD5, no gene assigned.
- Glycolaldehyde + H2O + Nicotinamideadeninedinucleotide -> Glycolate + 2 H+ + Nicotinamideadeninedinucleotide-reduced in the internal_Species. GCALDD, no gene assigned.
- 2-Demethylmenaquinone8 + Glycolate -> 2-Demethylmenaquinol8 + glxBIO c in the internal_Species. GLYCTO4, no gene assigned.
- 2-Demethylmenaquinol8 + Fumarate -> 2-Demethylmenaquinone8 + Succinate in the internal_Species. FRD3, no gene assigned.
- Succinate (succ_c_ecoli2) + H+ (h_p_ecoli2) -> H+ (h_c_ecoli2) + Succinate (succ_p_ecoli2) in the internal_Species. SUCCt3pp, no gene assigned.
- Succinate (succ_p_ecoli2) + 2 H+ (h_p_ecoli2) -> 2 H+ (h_c_ecoli2) + Succinate (succ_c_ecoli2) in the internal_Species. SUCCt2 2pp, no gene assigned.
- Ubiquinone-8 + Succinate -> Fumarate + Ubiquinol-8 in the internal_Species. SUCDi, no gene assigned.
- N6-(1,2-Dicarboxyethyl)-AMP <-> Fumarate + AMP in the internal_Species. ADSL1r, no gene assigned.
- (S)-2-[5-Amino-1-(5-phospho-D-ribosyl)imidazole-4-carboxamido]succinate <-> 5-Amino-1-(5-Phospho-D-ribosyl)imidazole-4-carboxamide + Fumarate in the internal_Species. ADSL2r, no gene assigned.
- N(omega)-(L-Arginino)succinate <-> L-Arginine + Fumarate in the internal_Species. ARGSL, no gene assigned.
- L-Aspartate + Fumarate -> Iminoaspartate + Succinate + H+ in the internal_Species. ASPO5, no gene assigned.
- Dihydroxyacetonephosphate + Iminoaspartate -> 2 H2O + Phosphate + Quinolinate in the internal_Species. QULNS, no gene assigned.
- Quinolinate + 2 H+ + 5-Phospho-alpha-D-ribose1-diphosphate -> CO2 + NicotinateD-ribonucleotide + Diphosphate in the internal_Species. NNDPR, no gene assigned.
- NicotinateD-ribonucleotide + ATP + H+ <-> Deamino-NAD+ + Diphosphate in the internal_Species. NNATr, no gene assigned.
- Deamino-NAD+ + ATP + Ammonium -> AMP + H+ + Nicotinamideadeninedinucleotide + Diphosphate in the internal_Species. NADS1, no gene assigned.
- Glycerol + Nicotinamideadeninedinucleotide -> Dihydroxyacetone + H+ + Nicotinamideadeninedinucleotide-reduced in the internal_Species. GLYCDx, no gene assigned.
- D-Fructose6-phosphate <-> Dihydroxyacetone + Glyceraldehyde3-phosphate in the internal_Species. F6PA, no gene assigned.
- Sedoheptulose7-phosphate + Glyceraldehyde3-phosphate <-> D-Erythrose4-phosphate + D-Fructose6-phosphate in the internal_Species. TALA, no gene assigned.
- D-Erythrose4-phosphate + Phosphoenolpyruvate + H2O -> 2-Dehydro-3-deoxy-D-arabino-heptonate7-phosphate + Phosphate in the internal_Species. DDPA, no gene assigned.
- 2-Dehydro-3-deoxy-D-arabino-heptonate7-phosphate -> 3-Dehydroquinate + Phosphate in the internal_Species. DHQS, no gene assigned.
- 3-Dehydroquinate -> 3-Dehydroshikimate + H2O in the internal_Species. DHQTi, no gene assigned.
- 3-Dehydroshikimate + H+ + Nicotinamideadeninedinucleotidephosphate-reduced <-> Shikimate + Nicotinamideadeninedinucleotidephosphate in the internal_Species. SHK3Dr, no gene assigned.
- D-Glucose6-phosphate + Nicotinamideadeninedinucleotidephosphate <-> 6-phospho-D-glucono-1,5-lactone + H+ + Nicotinamideadeninedinucleotidephosphate-reduced in the internal_Species. G6PDH2r, no gene assigned.
- 6-phospho-D-glucono-1,5-lactone + H2O -> 6-Phospho-D-gluconate + H+ in the internal_Species. PGL, no gene assigned.
- 6-Phospho-D-gluconate -> 2-Dehydro-3-deoxy-D-gluconate6-phosphate + H2O in the internal_Species. EDD, no gene assigned.
- 2-Dehydro-3-deoxy-D-gluconate6-phosphate -> Glyceraldehyde3-phosphate + Pyruvate in the internal_Species. EDA, no gene assigned.
- alpha-D-Ribose5-phosphate + D-Xylulose5-phosphate <-> Glyceraldehyde3-phosphate + Sedoheptulose7-phosphate in the internal_Species. TKT1, no gene assigned.
- D-Erythrose4-phosphate + D-Xylulose5-phosphate <-> D-Fructose6-phosphate + Glyceraldehyde3-phosphate in the internal_Species. TKT2, no gene assigned.
- D-Fructose6-phosphate + L-Glutamine -> D-Glucosamine6-phosphate + L-Glutamate in the internal_Species. GF6PTA, no gene assigned.
- D-Glucosamine1-phosphate <-> D-Glucosamine6-phosphate in the internal_Species. PGAMT, no gene assigned.
- Acetyl-CoA + L-Glutamate -> N-Acetyl-L-glutamate + CoenzymeA + H+ in the internal_Species. ACGS, no gene assigned.
- N-Acetyl-L-glutamate + ATP -> N-Acetyl-L-glutamyl5-phosphate + ADP in the internal_Species. ACGK, no gene assigned.
- Octanoyl-CoA(n-C8:0CoA) + Acetyl-CoA <-> 3-Oxodecanoyl-CoA + CoenzymeA in the internal_Species. ACACT4r, no gene assigned.
- Decanoyl-CoA(n-C10:0CoA) + Acetyl-CoA <-> 3-Oxododecanoyl-CoA + CoenzymeA in the internal_Species. ACACT5r, no gene assigned.
- Dodecanoyl-CoA(n-C12:0CoA) + Acetyl-CoA <-> 3-Oxotetradecanoyl-CoA + CoenzymeA in the internal_Species. ACACT6r, no gene assigned.
- 3-Oxotetradecanoyl-CoA + H+ + Nicotinamideadeninedinucleotide-reduced <-> (S)-3-Hydroxytetradecanoyl-CoA + Nicotinamideadeninedinucleotide in the internal_Species. HACD6, no gene assigned.
- (S)-3-Hydroxytetradecanoyl-CoA <-> H2O + trans-Tetradec-2-enoyl-CoA in the internal_Species. ECOAH6, no gene assigned.
- Glycine + Nicotinamideadeninedinucleotide + 5,6,7,8-Tetrahydrofolate -> CO2 + 5,10-Methylenetetrahydrofolate + Nicotinamideadeninedinucleotide-reduced + Ammonium in the internal_Species. GLYCL, no gene assigned.
- L-Serine + 5,6,7,8-Tetrahydrofolate <-> Glycine + H2O + 5,10-Methylenetetrahydrofolate in the internal_Species. GHMT2r, no gene assigned.
- ATP + Glycine + 5-Phospho-beta-D-ribosylamine <-> ADP + N1-(5-Phospho-D-ribosyl)glycinamide + H+ + Phosphate in the internal_Species. PRAGSr, no gene assigned.
- N1-(5-Phospho-D-ribosyl)glycinamide + 10-Formyltetrahydrofolate <-> N2-Formyl-N1-(5-phospho-D-ribosyl)glycinamide + H+ + 5,6,7,8-Tetrahydrofolate in the internal_Species. GARFT, no gene assigned.
- ATP + N2-Formyl-N1-(5-phospho-D-ribosyl)glycinamide + L-Glutamine + H2O -> ADP + 2-(Formamido)-N1-(5-phospho-D-ribosyl)acetamidine + L-Glutamate + H+ + Phosphate in the internal_Species. PRFGS, no gene assigned.
- 2-(Formamido)-N1-(5-phospho-D-ribosyl)acetamidine + ATP -> ADP + 5-amino-1-(5-phospho-D-ribosyl)imidazole + 2 H+ + Phosphate in the internal_Species. PRAIS, no gene assigned.
- 5-amino-1-(5-phospho-D-ribosyl)imidazole + ATP + Bicarbonate -> 5-phosphoribosyl-5-carboxyaminoimidazole + ADP + H+ + Phosphate in the internal_Species. AIRC2, no gene assigned.
- 5-amino-1-(5-phospho-D-ribosyl)imidazole-4-carboxylate <-> 5-phosphoribosyl-5-carboxyaminoimidazole in the internal_Species. AIRC3, no gene assigned.
- 2-Oxoglutarate + N2-Acetyl-L-ornithine <-> N-Acetyl-L-glutamate5-semialdehyde + L-Glutamate in the internal_Species. ACOTA, no gene assigned.
- 2-Oxoglutarate + L-Aspartate <-> Oxaloacetate + L-Glutamate in the internal_Species. ASPTA, no gene assigned.
- Dihydropteroate + ATP + L-Glutamate -> ADP + 7,8-Dihydrofolate + H+ + Phosphate in the internal_Species. DHFS, no gene assigned.
- ATP + L-Glutamate + Ammonium -> ADP + L-Glutamine + H+ + Phosphate in the internal_Species. GLNS, no gene assigned.
- chorismate + L-Glutamine -> 4-amino-4-deoxychorismate + L-Glutamate in the internal_Species. ADCS, no gene assigned.
- 4-amino-4-deoxychorismate -> 4-Aminobenzoate + H+ + Pyruvate in the internal_Species. ADCL, no gene assigned.
- 6-hydroxymethyl-dihydropterinpyrophosphate + 4-Aminobenzoate -> Dihydropteroate + Diphosphate in the internal_Species. DHPS2, no gene assigned.
- 2-Oxobutanoate + Pyruvate + H+ -> (S)-2-Aceto-2-hydroxybutanoate + CO2 in the internal_Species. ACHBS, no gene assigned.
- (S)-2-Aceto-2-hydroxybutanoate + H+ + Nicotinamideadeninedinucleotidephosphate-reduced <-> (R)-2,3-Dihydroxy-3-methylpentanoate + Nicotinamideadeninedinucleotidephosphate in the internal_Species. KARA2, no gene assigned.
- (R)-2,3-Dihydroxy-3-methylpentanoate -> (S)-3-Methyl-2-oxopentanoate + H2O in the internal_Species. DHAD2, no gene assigned.
- 2-Oxoglutarate + L-Isoleucine <-> (S)-3-Methyl-2-oxopentanoate + L-Glutamate in the internal_Species. ILETA, no gene assigned.
- ATP + L-Glutamate -> ADP + L-Glutamate5-phosphate in the internal_Species. GLU5K, no gene assigned.
- L-Glutamate5-phosphate + H+ + Nicotinamideadeninedinucleotidephosphate-reduced -> L-Glutamate5-semialdehyde + Nicotinamideadeninedinucleotidephosphate + Phosphate in the internal_Species. G5SD, no gene assigned.
- L-Glutamate5-semialdehyde -> 1-Pyrroline-5-carboxylate + H+ + H2O in the internal_Species. G5SADs, no gene assigned.
- 1-Pyrroline-5-carboxylate + 2 H+ + Nicotinamideadeninedinucleotidephosphate-reduced -> Nicotinamideadeninedinucleotidephosphate + L-Proline in the internal_Species. P5CR, no gene assigned.
- L-Glutamate + H2O + Nicotinamideadeninedinucleotidephosphate <-> 2-Oxoglutarate + H+ + Nicotinamideadeninedinucleotidephosphate-reduced + Ammonium in the internal_Species. GLUDy, no gene assigned.
- Isocitrate + Nicotinamideadeninedinucleotidephosphate <-> 2-Oxoglutarate + CO2 + Nicotinamideadeninedinucleotidephosphate-reduced in the internal_Species. ICDHyr, no gene assigned.
- 2-Oxo-3-hydroxy-4-phosphobutanoate + L-Glutamate <-> O-Phospho-4-hydroxy-L-threonine + 2-Oxoglutarate in the internal_Species. OHPBAT, no gene assigned.
- 2-Oxoglutarate + L-Phenylalanine <-> Phenylpyruvate + L-Glutamate in the internal_Species. PHETA1, no gene assigned.
- D-Glutamate <-> L-Glutamate in the internal_Species. GLUR, no gene assigned.
- ATP + L-Glutamate + tRNA(Glu) -> AMP + L-Glutamyl-tRNA(Glu) + Diphosphate in the internal_Species. GLUTRS, no gene assigned.
- L-Glutamyl-tRNA(Glu) + H+ + Nicotinamideadeninedinucleotidephosphate-reduced -> tRNA(Glu) + L-Glutamate1-semialdehyde + Nicotinamideadeninedinucleotidephosphate in the internal_Species. GLUTRR, no gene assigned.
- L-Glutamate1-semialdehyde <-> 5-Amino-4-oxopentanoate in the internal_Species. G1SAT, no gene assigned.
- 2 5-Amino-4-oxopentanoate -> H+ + 2 H2O + Porphobilinogen in the internal_Species. PPBNGS, no gene assigned.
- 4 Porphobilinogen + H2O -> Hydroxymethylbilane + 4 Ammonium in the internal_Species. HMBS, no gene assigned.
- Hydroxymethylbilane -> H2O + UroporphyrinogenIII in the internal_Species. UPP3S, no gene assigned.
- UroporphyrinogenIII + 2 S-Adenosyl-L-methionine -> 2 S-Adenosyl-L-homocysteine + dihydrosirohydrochlorin + H+ in the internal_Species. UPP3MT, no gene assigned.
- S-Adenosyl-L-homocysteine + H2O -> S-Ribosyl-L-homocysteine + Adenine in the internal_Species. AHCYSNS, no gene assigned.
- Adenosine + Phosphate <-> Adenine + alpha-D-Ribose1-phosphate in the internal_Species. PUNP1, no gene assigned.
- Deoxyadenosine + Phosphate <-> 2-Deoxy-D-ribose1-phosphate + Adenine in the internal_Species. PUNP2, no gene assigned.
- Deoxyuridine + Phosphate <-> 2-Deoxy-D-ribose1-phosphate + Uracil in the internal_Species. DURIPP, no gene assigned.
- S-Ribosyl-L-homocysteine -> 4,5-dihydroxy-2,3-pentanedione + L-Homocysteine in the internal_Species. RHCCE, no gene assigned.
- 4,5-dihydroxy-2,3-pentanedione -> (2R,4S)-2-methyl-2,4-dihydroxydihydrofuran-3-one in the internal_Species. DHPTDCs2, no gene assigned.
- H2O + (2R,4S)-2-methyl-2,4-dihydroxydihydrofuran-3-one -> (2R,4S)-2-methyl-2,3,3,4-tetrahydroxytetrahydrofuran in the internal_Species. MTHTHFSs, no gene assigned.
- 5-Methyltetrahydrofolate + L-Homocysteine -> H+ + L-Methionine + 5,6,7,8-Tetrahydrofolate in the internal_Species. METS, no gene assigned.
- ATP + H2O + L-Methionine -> S-Adenosyl-L-methionine + Phosphate + Diphosphate in the internal_Species. METAT, no gene assigned.
- 8-Amino-7-oxononanoate + S-Adenosyl-L-methionine <-> 7,8-Diaminononanoate + S-Adenosyl-4-methylthio-2-oxobutanoate in the internal_Species. AMAOTr, no gene assigned.
- ATP + CO2 + 7,8-Diaminononanoate -> ADP + Dethiobiotin + 3 H+ + Phosphate in the internal_Species. DBTS, no gene assigned.
- Dethiobiotin + [2Fe-2S]iron-sulfurcluster + S-Adenosyl-L-methionine -> [2Fe-1S]desulfuratediron-sulfurcluster + Biotin + 5#-Deoxyadenosine + H+ + L-Methionine in the internal_Species. BTS5, no gene assigned.
- IscSwithboundsulfur + IscUscaffoldprotein + [2Fe-1S]desulfuratediron-sulfurcluster -> IscSsulfuracceptorprotein + IscUwithbound[2Fe-2S]cluster + 4 H+ in the internal_Species. I2FE2SR, no gene assigned.
- 4 H+ + IscUwithbound[2Fe-2S]cluster -> [2Fe-2S]iron-sulfurcluster + IscUscaffoldprotein in the internal_Species. I2FE2ST, no gene assigned.
- 5#-Deoxyadenosine + H2O -> Adenine + 5#-deoxyribose in the internal_Species. 5DOAN, no gene assigned.
- CoproporphyrinogenIII + 2 S-Adenosyl-L-methionine -> ProtoporphyrinogenIX + 2 CO2 + 2 5#-Deoxyadenosine + 2 L-Methionine in the internal_Species. CPPPGO2, no gene assigned.
- 3 Fumarate + ProtoporphyrinogenIX -> Protoporphyrin + 3 Succinate in the internal_Species. PPPGO3, no gene assigned.
- Protoporphyrin + Fe2+ -> 2 H+ + Protoheme in the internal_Species. FCLT, no gene assigned.
- ATP + CoenzymeA + Succinate <-> ADP + Phosphate + Succinyl-CoA in the internal_Species. SUCOAS, no gene assigned.
- L-Homoserine + Succinyl-CoA -> O-Succinyl-L-homoserine + CoenzymeA in the internal_Species. HSST, no gene assigned.
- Tetradecanoyl-CoA(n-C14:0CoA) + Acetyl-CoA <-> 3-Oxohexadecanoyl-CoA + CoenzymeA in the internal_Species. ACACT7r, no gene assigned.
- 3-Oxohexadecanoyl-CoA + H+ + Nicotinamideadeninedinucleotide-reduced <-> (S)-3-Hydroxyhexadecanoyl-CoA + Nicotinamideadeninedinucleotide in the internal_Species. HACD7, no gene assigned.
- (S)-3-Hydroxyhexadecanoyl-CoA <-> H2O + trans-Hexadec-2-enoyl-CoA in the internal_Species. ECOAH7, no gene assigned.
- Hexadecenoyl-CoA(n-C16:1CoA) <-> trans-Hexadec-2-enoyl-CoA in the internal_Species. CTECOAI7, no gene assigned.
- L-Histidinol + H2O + 2 Nicotinamideadeninedinucleotide -> 3 H+ + L-Histidine + 2 Nicotinamideadeninedinucleotide-reduced in the internal_Species. HISTD, no gene assigned.
- 1-hydroxy-2-methyl-2-(E)-butenyl4-diphosphate + H+ + Nicotinamideadeninedinucleotide-reduced -> H2O + Isopentenyldiphosphate + Nicotinamideadeninedinucleotide in the internal_Species. IPDPS, no gene assigned.
- Dimethylallyldiphosphate + Isopentenyldiphosphate -> Geranyldiphosphate + Diphosphate in the internal_Species. DMATT, no gene assigned.
- Geranyldiphosphate + Isopentenyldiphosphate -> Farnesyldiphosphate + Diphosphate in the internal_Species. GRTT, no gene assigned.
- Farnesyldiphosphate + 5 Isopentenyldiphosphate -> all-trans-Octaprenyldiphosphate + 5 Diphosphate in the internal_Species. OCTDPS, no gene assigned.
- all-trans-Octaprenyldiphosphate + 4-Hydroxybenzoate -> 3-Octaprenyl-4-hydroxybenzoate + Diphosphate in the internal_Species. HBZOPT, no gene assigned.
- 3-Octaprenyl-4-hydroxybenzoate + H+ -> 2-Octaprenylphenol + CO2 in the internal_Species. OPHBDC, no gene assigned.
- 2-Octaprenylphenol + 2 ATP + 3 H2O + Nicotinamideadeninedinucleotide -> 2-Octaprenyl-6-hydroxyphenol + 2 ADP + 3 H+ + Nicotinamideadeninedinucleotide-reduced + 2 Phosphate in the internal_Species. OPHHX3, no gene assigned.
- L-Malate + Nicotinamideadeninedinucleotide <-> H+ + Nicotinamideadeninedinucleotide-reduced + Oxaloacetate in the internal_Species. MDH, no gene assigned.
- MoaDProteinwithboundAMP + IscSwithboundsulfur + Nicotinamideadeninedinucleotide-reduced -> MoaDProteinwiththiocarboxylate + AMP + IscSsulfuracceptorprotein + Nicotinamideadeninedinucleotide in the internal_Species. MOADSUx, no gene assigned.
- cyclicpyranopterinmonophosphate + Cu2+ + 2 MoaDProteinwiththiocarboxylate -> 2 MoaDProteinwithcarboxylate + 5 H+ + molybdopterin in the internal_Species. MPTS, no gene assigned.
- ATP + H+ + MoaDProteinwithcarboxylate -> MoaDProteinwithboundAMP + Diphosphate in the internal_Species. MPTSS, no gene assigned.
- molybdopterin + ATP + H+ -> adenylatedmolybdopterin + Diphosphate in the internal_Species. MPTAT, no gene assigned.
- molybdenumcofactor + adenylatedmolybdopterin -> bis-molybdenumcofactor + AMP + Cu2+ in the internal_Species. BMOCOS, no gene assigned.
- bis-molybdenumcofactor + GTP + H+ -> bis-molybdopterinmono-guaninedinucleotide + Diphosphate in the internal_Species. BMOGDS1, no gene assigned.
- bis-molybdopterinmono-guaninedinucleotide + GTP + H+ -> bis-molybdopteringuaninedinucleotide + Diphosphate in the internal_Species. BMOGDS2, no gene assigned.
- 2 H+ + Molybdate + adenylatedmolybdopterin -> AMP + Cu2+ + H2O + molybdenumcofactor in the internal_Species. MOCOS, no gene assigned.
- H2O + IMP + Nicotinamideadeninedinucleotide -> H+ + Nicotinamideadeninedinucleotide-reduced + Xanthosine5#-phosphate in the internal_Species. IMPD, no gene assigned.
- 2 H+ + 5,10-Methylenetetrahydrofolate + Nicotinamideadeninedinucleotide-reduced -> 5-Methyltetrahydrofolate + Nicotinamideadeninedinucleotide in the internal_Species. MTHFR2, no gene assigned.
- 3-Carboxy-2-hydroxy-4-methylpentanoate + Nicotinamideadeninedinucleotide -> 3-Carboxy-4-methyl-2-oxopentanoate + H+ + Nicotinamideadeninedinucleotide-reduced in the internal_Species. IPMD, no gene assigned.
- 3-Carboxy-4-methyl-2-oxopentanoate + H+ -> 4-Methyl-2-oxopentanoate + CO2 in the internal_Species. OMCDC, no gene assigned.
- 4-Methyl-2-oxopentanoate + L-Glutamate -> 2-Oxoglutarate + L-Leucine in the internal_Species. LEUTAi, no gene assigned.